One subsystem of AGORA2 Veillonella sp oral taxon 158 str F0412, a genome-scale metabolic model of Veillonella sp oral taxon 158 str F0412, version 2.01: 8 reactions and 6 genes.

- 5-amino-1-(5-phospho-D-ribosyl)imidazole + H2O -> 4-Amino-5-hydroxymethyl-2-methylpyrimidine + glycolaldehyde + 0.5 O2 + phosphate in the cytosol. 4-amino-5-hydroxymethyl-2-methylpyrimidine synthetase, encoded by Veillonella_sp_oral_taxon_158_str_F0412__.RAST.CDS.497 or Veillonella_sp_oral_taxon_158_str_F0412__.RAST.CDS.575.
- 4-Amino-5-hydroxymethyl-2-methylpyrimidine + ATP -> 4-Amino-2-methyl-5-phosphomethylpyrimidine + ADP + H+ in the cytosol. hydroxymethylpyrimidine kinase (ATP) (EC 2.7.1.49), encoded by Veillonella_sp_oral_taxon_158_str_F0412__.RAST.CDS.705.
- 4-Amino-2-methyl-5-phosphomethylpyrimidine + ATP -> 2-Methyl-4-amino-5-hydroxymethylpyrimidine diphosphate + ADP in the cytosol. phosphomethylpyrimidine kinase (EC 2.7.4.7), encoded by Veillonella_sp_oral_taxon_158_str_F0412__.RAST.CDS.705.
- 5-amino-1-(5-phospho-D-ribosyl)imidazole + H2O + NAD+ -> 4-Amino-2-methyl-5-phosphomethylpyrimidine + 2 Formate + 3 H+ + NADH in the cytosol. 4-amino-2-methyl-5-phosphomethylpyrimidine synthetase, no gene assigned.
- 4-Methyl-5-(2-hydroxyethyl)-thiazole + ATP -> 4-Methyl-5-(2-phosphoethyl)-thiazole + ADP + H+ in the cytosol. hydroxyethylthiazole kinase (EC 2.7.1.50), encoded by Veillonella_sp_oral_taxon_158_str_F0412__.RAST.CDS.704.
- ATP + L-cysteine + 1-deoxy-D-xylulose 5-phosphate + L-tyrosine -> 4-Hydroxy-benzyl alcohol + 4-Methyl-5-(2-phosphoethyl)-thiazole + L-alanine + AMP + CO2 + H2O + H+ + Diphosphate in the cytosol. thiazole phosphate synthesis, encoded by unknown genes and Veillonella_sp_oral_taxon_158_str_F0412__.RAST.CDS.685 and unknown gene.
- ATP + Thiamin -> AMP + H+ + Thiamine diphosphate in the cytosol. Thiamin Pyrophosphokinase (Ec 2.7.6.2), no gene assigned.
- ATP + Thiamin monophosphate -> ADP + Thiamine diphosphate in the cytosol. thiamine-phosphate kinase (EC 2.7.4.16), encoded by Veillonella_sp_oral_taxon_158_str_F0412__.RAST.CDS.1470.

Subsystem: Thiamine metabolism